16bestgem Phytophthora infestans: L-valine biosynthesis
Organism: Phytophthora infestans
4 reactions and 7 genes.

reaction | equation | compartment | EC | gene rule | PMID
ACETOLACTSYN-RXN: (S)-2-acetolactate pyruvate-lyase (carboxylating) | H+ + 2 pyruvate → (S)-2-acetolactate + CO2 | cytosol | - | (PITG_02740T0) or (PITG_03410T0) or (PITG_16137T0) | -
ACETOLACTREDUCTOISOM-RXN: (R)-2,3-Dihydroxy-3-methylbutanoate:NADP+ oxidoreductase (isomerizing) | (S)-2-acetolactate + NADPH + H+ → (2R)-2,3-dihydroxy-3-methylbutanoate + NADP+ | cytosol | - | PITG_02925T0 | -
DIHYDROXYISOVALDEHYDRAT-RXN: (R)-2,3-Dihydroxy-3-methylbutanoate hydro-lyase | (2R)-2,3-dihydroxy-3-methylbutanoate → 3-methyl-2-oxobutanoate + H2O | cytosol | - | PITG_20759T0 and PITG_22685T0 | -
BRANCHED-CHAINAMINOTRANSFERVAL-RXN: L-Valine:2-oxoglutarate aminotransferase | L-valine + 2-oxoglutarate ⇌ L-glutamate + 3-methyl-2-oxobutanoate | cytosol | - | PITG_15449T0 | -

Genes: PITG_02925T0, PITG_02740T0, PITG_03410T0, PITG_16137T0, PITG_15449T0, PITG_20759T0, PITG_22685T0